Peptide metabolism in Escherichia coli O157 H7 str EC4084
Subsystem of AGORA2 Escherichia coli O157 H7 str EC4084, a genome-scale metabolic model of Escherichia coli O157 H7 str EC4084, version 2.01. It holds 18 reactions and 9 genes.

1. Hydrolysis of L-alanyl-L-aspartate, EC 3.4.11.23
   L-alanyl-L-aspartate + Water ⇌ L-alanine + L-aspartate  (cytosol)
   Genes: EC4084_RS23775 or EC4084_RS02815 or EC4084_RS15420 or EC4084_RS04350 or EC4084_RS08210 or (EC4084_RS09455 or EC4084_RS09460) or EC4084_RS03630 or (EC4084_RS09460 or EC4084_RS09455 or EC4084_RS22270)

2. Hydrolysis of L-alanyl-L-glutamine, EC 3.4.11.23
   L-alanyl-L-glutamine + Water ⇌ L-alanine + L-glutamine  (cytosol)
   Genes: EC4084_RS23775 or EC4084_RS02815 or EC4084_RS15420 or EC4084_RS04350 or EC4084_RS08210 or (EC4084_RS09455 or EC4084_RS09460) or EC4084_RS03630 or (EC4084_RS09460 or EC4084_RS22270 or EC4084_RS09455)

3. Hydrolysis of L-alanyl-L-glutamate, EC 3.4.11.23
   L-alanyl-L-glutamate + Water ⇌ L-alanine + L-glutamate  (cytosol)
   Genes: EC4084_RS23775 or EC4084_RS02815 or EC4084_RS15420 or EC4084_RS04350 or EC4084_RS08210 or (EC4084_RS09460 or EC4084_RS09455) or EC4084_RS03630 or (EC4084_RS09460 or EC4084_RS09455 or EC4084_RS22270)

4. Hydrolysis of L-alanylglycine, EC 3.4.11.23
   L-alanylglycine + Water ⇌ L-alanine + Glycine  (cytosol)
   Genes: EC4084_RS23775 or EC4084_RS02815 or EC4084_RS15420 or EC4084_RS04350 or EC4084_RS08210 or (EC4084_RS09460 or EC4084_RS09455) or EC4084_RS03630 or (EC4084_RS09455 or EC4084_RS22270 or EC4084_RS09460)

5. Hydrolysis of L-alanyl-L-histidine, EC 3.4.11.23
   L-alanyl-L-histidine + Water ⇌ L-alanine + L-histidine  (cytosol)
   Genes: EC4084_RS23775 or EC4084_RS02815 or EC4084_RS15420 or EC4084_RS04350 or EC4084_RS08210 or (EC4084_RS09455 or EC4084_RS09460) or EC4084_RS03630 or (EC4084_RS09460 or EC4084_RS09455 or EC4084_RS22270)

6. Hydrolysis of L-alanyl-L-leucine, EC 3.4.11.23
   L-alanyl-L-leucine + Water ⇌ L-alanine + L-leucine  (cytosol)
   Genes: EC4084_RS23775 or EC4084_RS02815 or EC4084_RS15420 or EC4084_RS04350 or EC4084_RS08210 or (EC4084_RS09455 or EC4084_RS09460) or EC4084_RS03630 or (EC4084_RS09460 or EC4084_RS09455 or EC4084_RS22270)

7. Hydrolysis of L-alanyl-L-threonine, EC 3.4.11.23
   L-alanyl-L-threonine + Water ⇌ L-alanine + L-threonine  (cytosol)
   Genes: EC4084_RS23775 or EC4084_RS02815 or EC4084_RS15420 or EC4084_RS04350 or EC4084_RS08210 or (EC4084_RS09460 or EC4084_RS09455) or EC4084_RS03630 or (EC4084_RS22270 or EC4084_RS09455 or EC4084_RS09460)

8. Hydrolysis of L-methionyl-L-alanine, EC 3.4.11.23
   Water + L-methionyl-L-alanine ⇌ L-alanine + L-methionine  (cytosol)
   Genes: EC4084_RS23775 or EC4084_RS02815 or EC4084_RS15420 or EC4084_RS04350 or EC4084_RS08210 or (EC4084_RS09455 or EC4084_RS09460) or EC4084_RS03630 or (EC4084_RS09455 or EC4084_RS22270 or EC4084_RS09460)

9. Hydrolysis of Glycyl-L-methionine, EC 3.4.11.23
   Glycyl-L-methionine + Water ⇌ Glycine + L-methionine  (cytosol)
   Genes: EC4084_RS23775 or EC4084_RS02815 or EC4084_RS15420 or EC4084_RS04350 or EC4084_RS08210 or (EC4084_RS09455 or EC4084_RS09460) or EC4084_RS03630 or (EC4084_RS22270 or EC4084_RS09455 or EC4084_RS09460)

10. Hydrolysis of Glycyl-L-asparagine, EC 3.4.11.23
   Glycyl-L-asparagine + Water ⇌ L-asparagine + Glycine  (cytosol)
   Genes: EC4084_RS23775 or EC4084_RS02815 or EC4084_RS15420 or EC4084_RS04350 or EC4084_RS08210 or (EC4084_RS09455 or EC4084_RS09460) or EC4084_RS03630 or (EC4084_RS09460 or EC4084_RS09455 or EC4084_RS22270)

11. Hydrolysis of Glycyl-L-aspartate, EC 3.4.11.23
   Glycyl-L-aspartate + Water ⇌ L-aspartate + Glycine  (cytosol)
   Genes: EC4084_RS23775 or EC4084_RS02815 or EC4084_RS15420 or EC4084_RS04350 or EC4084_RS08210 or (EC4084_RS09455 or EC4084_RS09460) or EC4084_RS03630 or (EC4084_RS09460 or EC4084_RS09455 or EC4084_RS22270)

12. Hydrolysis of Glycyl-L-glutamine, EC 3.4.11.23
   Glycyl-L-glutamine + Water ⇌ L-glutamine + Glycine  (cytosol)
   Genes: EC4084_RS23775 or EC4084_RS02815 or EC4084_RS15420 or EC4084_RS04350 or EC4084_RS08210 or (EC4084_RS09455 or EC4084_RS09460) or EC4084_RS03630 or (EC4084_RS09460 or EC4084_RS22270 or EC4084_RS09455)

13. Hydrolysis of Glycyl-L-glutamate, EC 3.4.11.23
   Glycyl-L-glutamate + Water ⇌ L-glutamate + Glycine  (cytosol)
   Genes: EC4084_RS23775 or EC4084_RS02815 or EC4084_RS15420 or EC4084_RS04350 or EC4084_RS08210 or (EC4084_RS09455 or EC4084_RS09460) or EC4084_RS03630 or (EC4084_RS09460 or EC4084_RS22270 or EC4084_RS09455)

14. Hydrolysis of Glycylleucine, EC 3.4.11.2
   Glycylleucine + Water ⇌ Glycine + L-leucine  (cytosol)
   Genes: EC4084_RS23775 or EC4084_RS02815 or EC4084_RS15420 or EC4084_RS04350 or EC4084_RS08210 or (EC4084_RS09460 or EC4084_RS09455) or EC4084_RS03630 or (EC4084_RS09460 or EC4084_RS09455 or EC4084_RS22270)

15. Hydrolysis of Glycylphenylalanine, EC 3.4.11.2
   Glycylphenylalanine + Water ⇌ Glycine + L-phenylalanine  (cytosol)
   Genes: EC4084_RS23775 or EC4084_RS02815 or EC4084_RS15420 or EC4084_RS04350 or EC4084_RS08210 or (EC4084_RS09455 or EC4084_RS09460) or EC4084_RS03630 or (EC4084_RS09455 or EC4084_RS22270 or EC4084_RS09460)

16. Hydrolysis of Prolylglycine, EC 3.4.13.18
   Glycylproline + Water ⇌ Glycine + L-proline  (cytosol)
   Genes: EC4084_RS23775 or EC4084_RS02815 or EC4084_RS15420 or EC4084_RS04350 or EC4084_RS08210 or (EC4084_RS09455 or EC4084_RS09460) or EC4084_RS03630 or (EC4084_RS09460 or EC4084_RS09455 or EC4084_RS22270)

17. Hydrolysis of Glycyl-L-tyrosine, EC 3.4.11.23
   Glycyl-L-tyrosine + Water ⇌ Glycine + L-tyrosine  (cytosol)
   Genes: EC4084_RS23775 or EC4084_RS02815 or EC4084_RS15420 or EC4084_RS04350 or EC4084_RS08210 or (EC4084_RS09455 or EC4084_RS09460) or EC4084_RS03630 or (EC4084_RS09455 or EC4084_RS22270 or EC4084_RS09460)

18. Gly-Cys aminopeptidase
   Gly-Cys + Water → L-cysteine + Glycine  (cytosol)
   Genes: EC4084_RS23775 or EC4084_RS02815 or EC4084_RS15420 or EC4084_RS04350 or EC4084_RS08210 or (EC4084_RS09460 or EC4084_RS09455) or EC4084_RS03630 or (EC4084_RS09460 or EC4084_RS22270 or EC4084_RS09455)

Genes: EC4084_RS23775, EC4084_RS02815, EC4084_RS15420, EC4084_RS04350, EC4084_RS08210, EC4084_RS09455, EC4084_RS09460, EC4084_RS03630, EC4084_RS22270